TparvaMuguga (maureencarey/paradigm): Carbohydrates and related molecules
Organism: an organism or community that the file does not name
3 reactions and 3 genes.
The model file names no subsystems; reactions are grouped by the subsystem or pathway that their identifiers have in BiGG, VMH, KEGG or MetaCyc, so a group may be only a fragment of its pathway.

reaction | equation | compartment | EC | gene rule | PMID
FORAMD | Formamide + H2O → Formate + Ammonium | cytosol | 3.5.1.49 | TP04_0894-t26_1-p1 | -
ALCD19_L: Alcohol dehydrogenase  L glyceraldehyde to glycerol  NADP | L Glyceraldehyde + H+ + Nicotinamide adenine dinucleotide phosphate - reduced → Glycerol + Nicotinamide adenine dinucleotide phosphate | cytosol | 1.1.1.372 | TP03_0318-t26_1-p1 | -
G1Dx: Glucose 1 dehydrogenase  NAD | D-Glucose + Nicotinamide adenine dinucleotide → D Glucono 1 5 lactone + H+ + Nicotinamide adenine dinucleotide - reduced | cytosol | 1.1.1.118, 1.1.1.121 | TP04_0606-t26_1-p1 | -

Genes: TP04_0894-t26_1-p1, TP03_0318-t26_1-p1, TP04_0606-t26_1-p1